tRNA charging in Synechocystis sp. PCC 6803
Subsystem of iSynCJ816 (SBRG/bigg_models_data), a genome-scale metabolic model of Synechocystis sp. PCC 6803. It holds 19 reactions and 22 genes.
The model file names no subsystems; reactions are grouped by the subsystem or pathway that their identifiers have in BiGG, VMH, KEGG or MetaCyc, so a group may be only a fragment of its pathway.

- ATP + L-Threonine + tRNA(Thr) => AMP + Diphosphate + L-Threonyl-tRNA(Thr) in the cytosol. Threonyl-tRNA synthetase (EC 6.1.1.3), encoded by sll0078.
- L-Alanine + ATP + tRNA(Ala) => L-Alanyl-tRNA + AMP + Diphosphate in the cytosol. Alanyl-tRNA synthetase (EC 6.1.1.7), encoded by sll0362.
- ATP + L-Phenylalanine + tRNA(Phe) <=> AMP + L-Phenylalanyl-tRNA(Phe) + Diphosphate in the cytosol. Phenylalanyl-tRNA synthetase (EC 6.1.1.20), encoded by sll0454 and sll1553.
- L-Asparagine + ATP + tRNA(Asn) => AMP + L-Asparaginyl-tRNA(Asn) + Diphosphate in the cytosol. Asparaginyl-tRNA synthetase (EC 6.1.1.22), encoded by sll0495.
- L-Arginine + ATP + tRNA(Arg) => AMP + L-Arginyl-tRNA(Arg) + Diphosphate in the cytosol. Arginyl-tRNA synthetase (EC 6.1.1.19), encoded by sll0502.
- ATP + L-Leucine + tRNA(Leu) => AMP + L-Leucyl-tRNA + Diphosphate in the cytosol. Leucyl-tRNA synthetase (EC 6.1.1.4), encoded by sll1074.
- ATP + L-Isoleucine + tRNA(Ile) => AMP + L-Isoleucyl-tRNA(Ile) + Diphosphate in the cytosol. Isoleucyl-tRNA synthetase (EC 6.1.1.5), encoded by sll1362.
- ATP + L-Proline + tRNA(Pro) => AMP + Diphosphate + L-Prolyl-tRNA(Pro) in the cytosol. Prolyl-tRNA synthetase (EC 6.1.1.15), encoded by sll1425.
- ATP + Glycine + tRNA(Gly) => AMP + Glycyl-tRNA(Gly) + Diphosphate in the cytosol. Glycyl-tRNA synthetase (EC 6.1.1.14), encoded by slr0220 and slr0638.
- ATP + L-Histidine + tRNA(His) => AMP + L-Histidyl-tRNA(His) + Diphosphate in the cytosol. Histidyl-tRNA synthetase (EC 6.1.1.21), encoded by slr0357.
- ATP + tRNA(Val) + L-Valine => AMP + Diphosphate + L-Valyl-tRNA(Val) in the cytosol. Valyl-tRNA synthetase (EC 6.1.1.9), encoded by slr0557.
- ATP + L-Methionine + tRNA(Met) => AMP + L-Methionyl-tRNA + Diphosphate in the cytosol. Methionyl-tRNA synthetase (EC 6.1.1.10), encoded by slr0649.
- 10-Formyltetrahydrofolate + L-Methionyl-tRNA => N-Formylmethionyl-tRNA + H+ + Tetrahydrofolate in the cytosol. Methionyl-tRNA formyltransferase (EC 2.1.2.9), encoded by slr0070.
- ATP + L-Cysteine + tRNA(Cys) => AMP + L-Cysteinyl-tRNA(Cys) + Diphosphate in the cytosol. Cysteinyl-tRNA synthetase (EC 6.1.1.15, 6.1.1.16), encoded by slr0958.
- ATP + tRNA(Tyr) + L-Tyrosine => AMP + Diphosphate + L-Tyrosyl-tRNA(Tyr) in the cytosol. tyrosyl-tRNA synthetase (EC 6.1.1.1), encoded by slr1031 or ssr1720.
- ATP + L-Lysine + tRNA(Lys) => AMP + L-Lysyl-tRNA + Diphosphate in the cytosol. Lysyl-tRNA synthetase (EC 6.1.1.6), encoded by slr1550.
- ATP + L-Serine + tRNA(Ser) => AMP + Diphosphate + L-Seryl-tRNA(Ser) in the cytosol. Seryl-tRNA synthetase (EC 6.1.1.11), encoded by slr1703.
- L-Aspartate + ATP + tRNA(Asp) => AMP + L-Aspartyl-tRNA(Asp) + Diphosphate in the cytosol. Aspartyl-tRNA synthetase (EC 6.1.1.12, 6.1.1.23), encoded by slr1720.
- ATP + tRNA(Trp) + L-Tryptophan => AMP + Diphosphate + L-Tryptophanyl-tRNA(Trp) in the cytosol. Tryptophanyl-tRNA synthetase (EC 6.1.1.2), encoded by slr1884.

Genes: sll0078, sll0362, sll0454, sll1553, sll0495, sll0502, sll1074, sll1362, sll1425, slr0070, slr0220, slr0638, slr0357, slr0557, slr0649, slr0958, slr1031, ssr1720, slr1550, slr1703, slr1720, slr1884